Secondary bile acid biosynthesis - Rhodococcus sp. p52
KEGG pathway rhq00121
Organism: Rhodococcus sp. p52 (Prokaryotes > Bacteria > Actinomycetota > Rhodococcus)
Derived from the reference map by orthology, which does not show that the pathway is active here.
Only part of this genome's gene assignments is listed here.
Class: Metabolism > Lipid metabolism

[Genes]
  IM25_02745: choloylglycine hydrolase [K01442; EC 3.5.1.24]
